AGORA2 Bacillus mycoides DSM 2048: Phenylalanine metabolism
Organism: Bacillus mycoides DSM 2048
12 reactions and 25 genes.

1. 3-deoxy-D-arabino-heptulosonate 7-phosphate synthetase, EC 4.1.2.15
   D-Erythrose 4-phosphate + Water + Phosphoenolpyruvate => 2-Dehydro-3-deoxy-D-arabino-heptonate 7-phosphate + hydrogenphosphate  (cytosol)
   Genes: (g.2087.peg.4821 or g.2087.peg.2465) and unknown genes
   MetaNetX MNXR1486

2. 3-dehydroquinate synthase, EC 4.2.3.4
   2-Dehydro-3-deoxy-D-arabino-heptonate 7-phosphate => 3-Dehydroquinate + hydrogenphosphate  (cytosol)
   Genes: g.2087.peg.414
   MetaNetX MNXR1594

3. 3-dehydroquinate dehydratase, irreversible, EC 4.2.1.10
   3-Dehydroquinate => 3-Dehydroshikimate + Water  (cytosol)
   Genes: g.2087.peg.3050
   MetaNetX MNXR55233

4. shikimate dehydrogenase, EC 1.1.1.25
   3-Dehydroshikimate + proton + Nicotinamide adenine dinucleotide phosphate - reduced <=> Nicotinamide adenine dinucleotide phosphate + Shikimate  (cytosol)
   Genes: g.2087.peg.4486
   MetaNetX MNXR55917

5. shikimate kinase, EC 2.7.1.71
   ATP + Shikimate => ADP + proton + Shikimate 5-phosphate  (cytosol)
   Genes: 526997.3.4489_1.peg
   MetaNetX MNXR4842

6. 3-phosphoshikimate 1-carboxyvinyltransferase, EC 2.5.1.19
   Phosphoenolpyruvate + Shikimate 5-phosphate <=> 5-O-(1-Carboxyvinyl)-3-phosphoshikimate + hydrogenphosphate  (cytosol)
   Genes: 526997.3.1824.peg or 526997.3.3204.peg
   MetaNetX MNXR4464

7. chorismate synthase, EC 4.2.3.5
   5-O-(1-Carboxyvinyl)-3-phosphoshikimate => chorismate + hydrogenphosphate  (cytosol)
   Genes: 526997.3.1820_9.peg or 526997.3.3201_9.peg
   MetaNetX MNXR1160

8. chorismate mutase, EC 5.4.99.5
   chorismate => Prephenate  (cytosol)
   Genes: 526997.3.3200_10.peg or 526997.3.4958_10.peg
   MetaNetX MNXR1159

9. L-arogenate:2-oxoglutarate aminotransferase, EC 2.6.1.57
   L-Arogenate + Oxaloacetate <=> L-aspartate + Prephenate  (cytosol)
   Genes: 526997.3.1822_17_20.peg or 526997.3.1822_17_20.peg or 526997.3.1850_16_21.peg or 526997.3.1850_16_21.peg or 526997.3.2221_21.peg or 526997.3.2825_21.peg or 526997.3.2836_21.peg or 526997.3.2862_21.peg or 526997.3.2916_21.peg or 526997.3.3202_17_20.peg or 526997.3.3202_17_20.peg or 526997.3.3311_21.peg or 526997.3.4139_21.peg or 526997.3.5170_21.peg
   MetaNetX MNXR8691

10. prephenate dehydratase, EC 4.2.1.51
   proton + Prephenate => Carbon dioxide + Water + keto-phenylpyruvate  (cytosol)
   Genes: 526997.3.4776_13.peg
   MetaNetX MNXR4404

11. Phenylalanine Transaminase, EC 2.6.1.1, 2.6.1.42, 2.6.1.5, 2.6.1.57, 2.6.1.58, 2.6.1.9
   2-Oxoglutarate + L-phenylalanine <=> L-glutamate + keto-phenylpyruvate  (cytosol)
   Genes: 526997.3.1822_17_20.peg or 526997.3.1822_17_20.peg or 526997.3.1850_16_21.peg or 526997.3.1850_16_21.peg or 526997.3.2221_21.peg or 526997.3.2825_21.peg or 526997.3.2836_21.peg or 526997.3.2862_21.peg or 526997.3.2916_21.peg or 526997.3.3202_17_20.peg or 526997.3.3202_17_20.peg or 526997.3.3311_21.peg or 526997.3.4139_21.peg or 526997.3.5170_21.peg
   Rhea 25155; KEGG R00694; MetaNetX MNXR102631

12. Phenylpyruvate:Oxygen Oxidoreductase (Hydroxylating, Decarboxylating), EC 1.13.11.27
   O2 + keto-phenylpyruvate => 2-Hydroxyphenylacetate + Carbon dioxide  (cytosol)
   Genes: g.2087.peg.3183 or g.2087.peg.3183
   Rhea 31110; KEGG R01372; MetaNetX MNXR103126

Genes: 526997.3.3200_10.peg, 526997.3.4958_10.peg, 526997.3.1820_9.peg, 526997.3.3201_9.peg, g.2087.peg.4821, g.2087.peg.2465, g.2087.peg.414, g.2087.peg.3050, 526997.3.1822_17_20.peg, 526997.3.1850_16_21.peg, 526997.3.2221_21.peg, 526997.3.2825_21.peg, 526997.3.2836_21.peg, 526997.3.2862_21.peg, 526997.3.2916_21.peg, 526997.3.3202_17_20.peg, 526997.3.3311_21.peg, 526997.3.4139_21.peg, 526997.3.5170_21.peg, 526997.3.4776_13.peg, g.2087.peg.3183, 526997.3.1824.peg, 526997.3.3204.peg, g.2087.peg.4486, 526997.3.4489_1.peg